# Metabolic pathways - Pseudomonas promysalinigenes (part 2 of 6)
KEGG pathway pprg01100
Organism: Pseudomonas promysalinigenes (Prokaryotes > Bacteria > other Gammaproteobacteria > Pseudomonas)
The steps and any description are KEGG's general ones. This genome's genes are matched to them by orthology.
Only part of this genome's gene assignments is listed here.

Deoxyribonucleotide biosynthesis, ADP/GDP/CDP/UDP => dATP/dGTP/dCTP/dUTP (module M00053, complete in this genome)
Step 7: New starting compound: UDP <=> dUDP. dUDP + Thioredoxin disulfide + H2O <=> Thioredoxin + UDP (R02018, EC 1.17.4.1). Catalysed by ribonucleoside-diphosphate reductase alpha chain: HU725_005570; ribonucleoside-diphosphate reductase beta chain: HU725_005565.
Step 8: dUDP <=> dUTP. ATP + dUDP <=> ADP + dUTP (R02331, EC 2.7.4.6). Catalysed by nucleoside-diphosphate kinase: ndk.

Ubiquinone biosynthesis, prokaryotes, chorismate (+ polyprenyl-PP) => ubiquinol (module M00117, complete in this genome)
Step 1: Chorismate <=> 4-Hydroxybenzoate. 4-Hydroxybenzoate + Pyruvate <=> Chorismate (R01302, EC 4.1.3.40). Catalysed by chorismate lyase: HU725_022430.
Step 2: 4-Hydroxybenzoate + all-trans-Polyprenyl diphosphate <=> 4-Hydroxy-3-polyprenylbenzoate. all-trans-Polyprenyl diphosphate + 4-Hydroxybenzoate <=> 4-Hydroxy-3-polyprenylbenzoate + Diphosphate (R05000, EC 2.5.1.39). Catalysed by 4-hydroxybenzoate polyprenyltransferase: ubiA (HU725_022435).
Step 3: 4-Hydroxy-3-polyprenylbenzoate <=> 2-Polyprenylphenol. 2-Polyprenylphenol + CO2 <=> 4-Hydroxy-3-polyprenylbenzoate (R04985, EC 4.1.1.98). Catalysed by 4-hydroxy-3-polyprenylbenzoate decarboxylase: ubiD (HU725_022055); flavin prenyltransferase: ubiX (HU725_002730).
Step 4: 2-Polyprenylphenol <=> 2-Polyprenyl-6-hydroxyphenol. Reaction R08768.
Step 5: 2-Polyprenyl-6-hydroxyphenol <=> 2-Polyprenyl-6-methoxyphenol. 2-Polyprenyl-6-hydroxyphenol + S-Adenosyl-L-methionine <=> 2-Polyprenyl-6-methoxyphenol + S-Adenosyl-L-homocysteine (R08769, EC 2.1.1.222). Catalysed by 2-polyprenyl-6-hydroxyphenyl methylase / 3-demethylubiquinone-9 3-methyltransferase: ubiG (HU725_006210).
Step 6: 2-Polyprenyl-6-methoxyphenol <=> 2-Methoxy-6-all-trans-polyprenyl-1,4-benzoquinol. 2-Polyprenyl-6-methoxyphenol + Oxygen <=> 2-Methoxy-6-all-trans-polyprenyl-1,4-benzoquinol + H2O (R12658, EC 1.14.13.-). Catalysed by 2-octaprenyl-6-methoxyphenol hydroxylase: ubiH (HU725_021990).
Step 7: 2-Methoxy-6-all-trans-polyprenyl-1,4-benzoquinol <=> 5-Methoxy-2-methyl-3-(all-trans-polyprenyl)benzene-1,4-diol. S-Adenosyl-L-methionine + 2-Methoxy-6-all-trans-polyprenyl-1,4-benzoquinol <=> S-Adenosyl-L-homocysteine + 5-Methoxy-2-methyl-3-(all-trans-polyprenyl)benzene-1,4-diol (R09737, EC 2.1.1.201). Catalysed by demethylmenaquinone methyltransferase / 2-methoxy-6-polyprenyl-1,4-benzoquinol methylase: ubiE (HU725_021075).
Step 8: 5-Methoxy-2-methyl-3-(all-trans-polyprenyl)benzene-1,4-diol <=> 3-Demethylubiquinol. 5-Methoxy-2-methyl-3-(all-trans-polyprenyl)benzene-1,4-diol + Reduced acceptor + Oxygen <=> 3-Demethylubiquinol + Acceptor + H2O (R12067, EC 1.14.99.60). Catalysed by 3-demethoxyubiquinol 3-hydroxylase: coq7 (HU725_002130).
Step 9: 3-Demethylubiquinol <=> Ubiquinol. S-Adenosyl-L-methionine + 3-Demethylubiquinol <=> S-Adenosyl-L-homocysteine + Ubiquinol (R12657, EC 2.1.1.64). Catalysed by 2-polyprenyl-6-hydroxyphenyl methylase / 3-demethylubiquinone-9 3-methyltransferase: ubiG.

Siroheme biosynthesis, glutamyl-tRNA => siroheme (module M00846, complete in this genome)
Step 1: L-Glutamyl-tRNA(Glu) <=> (S)-4-Amino-5-oxopentanoate. Reaction R04109 (hemA), as in step 2 of module M00121.
Step 2: (S)-4-Amino-5-oxopentanoate <=> 5-Aminolevulinate. Reaction R02272 (hemL), as in step 3 of module M00121.
Step 3: 5-Aminolevulinate <=> Porphobilinogen. Reaction R00036 (hemB), as in step 4 of module M00121.
Step 4: Porphobilinogen <=> Hydroxymethylbilane. Reaction R00084 (hemC), as in step 5 of module M00121.
Step 5: Hydroxymethylbilane <=> Uroporphyrinogen III. Reaction R03165 (HU725_000840), as in step 6 of module M00121.
Step 6: Uroporphyrinogen III <=> Precorrin 2. 2 S-Adenosyl-L-methionine + Uroporphyrinogen III <=> 2 S-Adenosyl-L-homocysteine + Precorrin 2 (R03194, EC 2.1.1.107). Catalysed by uroporphyrin-III C-methyltransferase / precorrin-2 dehydrogenase / sirohydrochlorin ferrochelatase: cysG (HU725_008735).
Step 7: Precorrin 2 <=> Sirohydrochlorin. Precorrin 2 + NAD+ <=> Sirohydrochlorin + NADH + H+ (R03947, EC 1.3.1.76). Catalysed by uroporphyrin-III C-methyltransferase / precorrin-2 dehydrogenase / sirohydrochlorin ferrochelatase: cysG.
Step 8: Sirohydrochlorin <=> Siroheme. Siroheme + 2 H+ <=> Fe2+ + Sirohydrochlorin (R02864, EC 4.99.1.4). Catalysed by uroporphyrin-III C-methyltransferase / precorrin-2 dehydrogenase / sirohydrochlorin ferrochelatase: cysG.

PreQ1 biosynthesis, GTP => 7-Aminomethyl-7-deazaguanine (module M00988, complete in this genome)
Step 1: GTP <=> Formamidopyrimidine nucleoside triphosphate. GTP + H2O <=> Formamidopyrimidine nucleoside triphosphate (R00428, EC 3.5.4.16). Catalysed by GTP cyclohydrolase IA: folE (HU725_006505); GTP cyclohydrolase IB: HU725_022680.
Step 2: Formamidopyrimidine nucleoside triphosphate <=> 2,5-Diaminopyrimidine nucleoside triphosphate. Formamidopyrimidine nucleoside triphosphate + H2O <=> 2,5-Diaminopyrimidine nucleoside triphosphate + Formate (R05046, EC 3.5.4.16). Catalysed by GTP cyclohydrolase IA: folE; GTP cyclohydrolase IB: HU725_022680.
Step 3: 2,5-Diaminopyrimidine nucleoside triphosphate <=> 2,5-Diamino-6-(5'-triphosphoryl-3',4'-trihydroxy-2'-oxopentyl)-amino-4-oxopyrimidine (R05048, EC 3.5.4.16). Catalysed by GTP cyclohydrolase IA: folE; GTP cyclohydrolase IB: HU725_022680.
Step 4: 2,5-Diamino-6-(5'-triphosphoryl-3',4'-trihydroxy-2'-oxopentyl)-amino-4-oxopyrimidine <=> 7,8-Dihydroneopterin 3'-triphosphate. 7,8-Dihydroneopterin 3'-triphosphate + H2O <=> 2,5-Diamino-6-(5'-triphosphoryl-3',4'-trihydroxy-2'-oxopentyl)-amino-4-oxopyrimidine (R04639, EC 3.5.4.16). Catalysed by GTP cyclohydrolase IA: folE; GTP cyclohydrolase IB: HU725_022680.
Step 5: 7,8-Dihydroneopterin 3'-triphosphate <=> 6-Carboxy-5,6,7,8-tetrahydropterin. 7,8-Dihydroneopterin 3'-triphosphate + H2O <=> 6-Carboxy-5,6,7,8-tetrahydropterin + Acetaldehyde + Triphosphate (R09959, EC 4.1.2.50). Catalysed by 6-pyruvoyltetrahydropterin/6-carboxytetrahydropterin synthase: queD (HU725_008305).
Step 6: 6-Carboxy-5,6,7,8-tetrahydropterin <=> 7-Carboxy-7-carbaguanine. 6-Carboxy-5,6,7,8-tetrahydropterin <=> 7-Carboxy-7-carbaguanine + Ammonia (R10002, EC 4.3.99.3). Catalysed by 7-carboxy-7-deazaguanine synthase: queE (HU725_017125).
Step 7: 7-Carboxy-7-carbaguanine <=> 7-Cyano-7-carbaguanine. 2 ATP + Ammonia + 7-Carboxy-7-carbaguanine <=> 2 AMP + 2 Diphosphate + 7-Cyano-7-carbaguanine (R09978, EC 6.3.4.20). Catalysed by 7-cyano-7-deazaguanine synthase: queC (HU725_017120).
Step 8: 7-Cyano-7-carbaguanine <=> 7-Aminomethyl-7-carbaguanine. 7-Aminomethyl-7-carbaguanine + 2 NADP+ <=> 7-Cyano-7-carbaguanine + 2 NADPH + 2 H+ (R07605, EC 1.7.1.13). Catalysed by 7-cyano-7-deazaguanine reductase: queF (HU725_007740).

Riboflavin biosynthesis, plants and bacteria, GTP => riboflavin/FMN/FAD (module M00125, complete in this genome)
Step 1: GTP <=> 2,5-Diamino-6-(5-phospho-D-ribosylamino)pyrimidin-4(3H)-one. GTP + 4 H2O <=> Formate + 2,5-Diamino-6-(5-phospho-D-ribosylamino)pyrimidin-4(3H)-one + 2 Orthophosphate (R00425, EC 3.5.4.25). Catalysed by GTP cyclohydrolase II: ribA (HU725_002620); 3,4-dihydroxy 2-butanone 4-phosphate synthase / GTP cyclohydrolase II: HU725_009320.
Step 2: 2,5-Diamino-6-(5-phospho-D-ribosylamino)pyrimidin-4(3H)-one <=> 5-Amino-6-(5'-phosphoribosylamino)uracil. 2,5-Diamino-6-(5-phospho-D-ribosylamino)pyrimidin-4(3H)-one + H2O <=> 5-Amino-6-(5'-phosphoribosylamino)uracil + Ammonia (R03459, EC 3.5.4.26). Catalysed by diaminohydroxyphosphoribosylaminopyrimidine deaminase / 5-amino-6-(5-phosphoribosylamino)uracil reductase: ribD (HU725_002580).
Step 3: 5-Amino-6-(5'-phosphoribosylamino)uracil <=> 5-Amino-6-(5'-phospho-D-ribitylamino)uracil. 5-Amino-6-(5'-phospho-D-ribitylamino)uracil + NADP+ <=> 5-Amino-6-(5'-phosphoribosylamino)uracil + NADPH + H+ (R03458, EC 1.1.1.193). Catalysed by diaminohydroxyphosphoribosylaminopyrimidine deaminase / 5-amino-6-(5-phosphoribosylamino)uracil reductase: ribD.
Step 4: 5-Amino-6-(5'-phospho-D-ribitylamino)uracil <=> 5-Amino-6-(1-D-ribitylamino)uracil. Reaction R07280.
Step 5: New starting compound: D-Ribulose 5-phosphate <=> L-3,4-Dihydroxybutan-2-one 4-phosphate. D-Ribulose 5-phosphate <=> L-3,4-Dihydroxybutan-2-one 4-phosphate + Formate (R07281, EC 4.1.99.12). Catalysed by 3,4-dihydroxy 2-butanone 4-phosphate synthase: ribB (HU725_002655); 3,4-dihydroxy 2-butanone 4-phosphate synthase / GTP cyclohydrolase II: HU725_009320.
Step 6: 5-Amino-6-(1-D-ribitylamino)uracil + L-3,4-Dihydroxybutan-2-one 4-phosphate <=> 6,7-Dimethyl-8-(D-ribityl)lumazine. 5-Amino-6-(1-D-ribitylamino)uracil + L-3,4-Dihydroxybutan-2-one 4-phosphate <=> 6,7-Dimethyl-8-(D-ribityl)lumazine + 2 H2O + Orthophosphate (R04457, EC 2.5.1.78). Catalysed by 6,7-dimethyl-8-ribityllumazine synthase: ribE (HU725_002595).
Step 7: 6,7-Dimethyl-8-(D-ribityl)lumazine <=> Riboflavin. Reaction R00066.
Step 8: Riboflavin <=> FMN. ATP + Riboflavin <=> ADP + FMN (R00549, EC 2.7.1.26). Catalysed by riboflavin kinase / FMN adenylyltransferase: ribF (HU725_019825).
Step 9: FMN <=> FAD. ATP + FMN <=> Diphosphate + FAD (R00161, EC 2.7.7.2). Catalysed by riboflavin kinase / FMN adenylyltransferase: ribF.

Cobalamin biosynthesis, cobyrinate a,c-diamide => cobalamin (module M00122, complete in this genome)
Step 1: Cob(II)yrinate a,c diamide <=> Adenosyl cobyrinate a,c diamide. 2 ATP + 2 Cob(II)yrinate a,c diamide + [Reduced NADPH---hemoprotein reductase] <=> 2 Triphosphate + 2 Adenosyl cobyrinate a,c diamide + [Oxidized NADPH---hemoprotein reductase] (R12184, EC 2.5.1.17). Catalysed by cob(I)alamin adenosyltransferase: cobO (HU725_005755).
Step 2: Adenosyl cobyrinate a,c diamide <=> Adenosyl cobyrinate hexaamide. Reaction R05225.
Step 3: Adenosyl cobyrinate hexaamide <=> Adenosyl cobinamide. ATP + Adenosyl cobyrinate hexaamide + (R)-1-Aminopropan-2-ol <=> ADP + Orthophosphate + Adenosyl cobinamide (R07302, EC 6.3.1.10). Catalysed by cobalamin biosynthesis protein CobC: cobD (HU725_005775); adenosylcobinamide-phosphate synthase: cbiB (HU725_005770).
Step 4: Adenosyl cobinamide <=> Adenosyl cobinamide phosphate. Adenosyl cobinamide + ATP <=> Adenosyl cobinamide phosphate + ADP (R05221, EC 2.7.1.156). Catalysed by adenosylcobinamide kinase / adenosylcobinamide-phosphate guanylyltransferase: cobU (HU725_005785). Alternatively: Adenosyl cobinamide + GTP <=> Adenosyl cobinamide phosphate + GDP (R06558, EC 2.7.1.156). Catalysed by adenosylcobinamide kinase / adenosylcobinamide-phosphate guanylyltransferase: cobU.
- Alternative to steps 3-4: Adenosyl cobyrinate hexaamide <=> Adenosyl cobinamide phosphate. Adenosyl cobyrinate hexaamide + D-1-Aminopropan-2-ol O-phosphate + ATP <=> Adenosyl cobinamide phosphate + ADP + Orthophosphate (R06529, EC 6.3.1.10). Catalysed by cobalamin biosynthesis protein CobC: cobD; adenosylcobinamide-phosphate synthase: cbiB.
Step 5: Adenosyl cobinamide phosphate <=> Adenosine-GDP-cobinamide. Adenosyl cobinamide phosphate + GTP <=> Adenosine-GDP-cobinamide + Diphosphate (R05222, EC 2.7.7.62). Catalysed by adenosylcobinamide kinase / adenosylcobinamide-phosphate guanylyltransferase: cobU.
Step 6: New starting compound: Dimethylbenzimidazole <=> N1-(5-Phospho-alpha-D-ribosyl)-5,6-dimethylbenzimidazole. Nicotinate D-ribonucleotide + Dimethylbenzimidazole <=> Nicotinate + N1-(5-Phospho-alpha-D-ribosyl)-5,6-dimethylbenzimidazole + H+ (R04148, EC 2.4.2.21). Catalysed by nicotinate-nucleotide--dimethylbenzimidazole phosphoribosyltransferase: cobT (HU725_005790).
Step 7: N1-(5-Phospho-alpha-D-ribosyl)-5,6-dimethylbenzimidazole <=> alpha-Ribazole. Reaction R04594.
Step 8: Adenosine-GDP-cobinamide + alpha-Ribazole <=> Cobamide coenzyme. Reaction R05223.

Pyridoxal phosphate biosynthesis, erythrose-4P => pyridoxal-P (module M00124, complete in this genome)
Step 1: D-Erythrose 4-phosphate <=> 4-Phospho-D-erythronate. D-Erythrose 4-phosphate + NAD+ + H2O <=> 4-Phospho-D-erythronate + NADH + H+ (R01825, EC 1.2.1.72). Catalysed by D-erythrose 4-phosphate dehydrogenase: epd (HU725_020830).
Step 2: 4-Phospho-D-erythronate <=> 2-Oxo-3-hydroxy-4-phosphobutanoate. 4-Phospho-D-erythronate + NAD+ <=> 2-Oxo-3-hydroxy-4-phosphobutanoate + NADH + H+ (R04210, EC 1.1.1.290). Catalysed by erythronate-4-phosphate dehydrogenase: pdxB (HU725_007525).
Step 3: 2-Oxo-3-hydroxy-4-phosphobutanoate <=> O-Phospho-4-hydroxy-L-threonine. O-Phospho-4-hydroxy-L-threonine + 2-Oxoglutarate <=> 2-Oxo-3-hydroxy-4-phosphobutanoate + L-Glutamate (R05085, EC 2.6.1.52). Catalysed by phosphoserine aminotransferase: serC (HU725_006225).
Step 4: O-Phospho-4-hydroxy-L-threonine <=> 2-Amino-3-oxo-4-phosphonooxybutyrate. O-Phospho-4-hydroxy-L-threonine + NAD+ <=> 2-Amino-3-oxo-4-phosphonooxybutyrate + NADH + H+ (R05681, EC 1.1.1.262). Catalysed by 4-hydroxythreonine-4-phosphate dehydrogenase: pdxA (HU725_002010).
Step 5: 2-Amino-3-oxo-4-phosphonooxybutyrate <=> 3-Amino-2-oxopropyl phosphate. 2-Amino-3-oxo-4-phosphonooxybutyrate <=> 3-Amino-2-oxopropyl phosphate + CO2 (R07406, EC 1.1.1.262). Catalysed by 4-hydroxythreonine-4-phosphate dehydrogenase: pdxA.
Step 6: 3-Amino-2-oxopropyl phosphate <=> Pyridoxine phosphate. 3-Amino-2-oxopropyl phosphate + 1-Deoxy-D-xylulose 5-phosphate <=> Pyridoxine phosphate + Orthophosphate + 2 H2O (R05838, EC 2.6.99.2). Catalysed by pyridoxine 5-phosphate synthase: pdxJ (HU725_004980).
Step 7: Pyridoxine phosphate <=> Pyridoxal phosphate. Pyridoxine phosphate + Oxygen <=> Hydrogen peroxide + Pyridoxal phosphate (R00278, EC 1.4.3.5). Catalysed by pyridoxamine 5'-phosphate oxidase: pdxH (HU725_005335).

Betaine degradation, bacteria, betaine => pyruvate (module M00975, complete in this genome)
Step 1: Betaine <=> N,N-Dimethylglycine. Betaine + NADH + H+ + Oxygen <=> N,N-Dimethylglycine + NAD+ + Formaldehyde + H2O (R13016, EC 1.14.13.251). Catalysed by glycine betaine monooxygenase A: gbcA (HU725_001540); glycine betaine monooxygenase B: gbcB (HU725_001545).
Step 2: N,N-Dimethylglycine <=> Sarcosine. N,N-Dimethylglycine + 2 Oxidized ferredoxin + H2O <=> Sarcosine + Formaldehyde + 2 Reduced ferredoxin + 2 H+ (R13028, EC 1.5.7.3). Catalysed by N,N-dimethylglycine/sarcosine dehydrogenase: dgcA (HU725_001510); N,N-dimethylglycine/sarcosine dehydrogenase ferredoxin subunit: dgcB (HU725_001515).
Step 3: Sarcosine <=> Glycine. Sarcosine + H2O + Oxygen <=> Glycine + Formaldehyde + Hydrogen peroxide (R00610, EC 1.5.3.1). Catalysed by sarcosine oxidase, subunit beta: HU725_009355, HU725_013655; sarcosine oxidase, subunit delta: HU725_001585, HU725_009350, HU725_013660; sarcosine oxidase, subunit gamma: HU725_001595, HU725_009340, HU725_013670. Alternatively: Sarcosine + Tetrahydrofolate + Oxygen <=> Glycine + 5,10-Methylenetetrahydrofolate + Hydrogen peroxide (R12967, EC 1.5.3.24). Catalysed by sarcosine oxidase, subunit beta: HU725_009355, HU725_013655; sarcosine oxidase, subunit delta: HU725_001585, HU725_009350, HU725_013660; sarcosine oxidase, subunit gamma: HU725_001595, HU725_009340, HU725_013670. Alternatively: Sarcosine + 2 Oxidized ferredoxin + H2O <=> Glycine + Formaldehyde + 2 Reduced ferredoxin + 2 H+ (R13029, EC 1.5.7.3). Catalysed by N,N-dimethylglycine/sarcosine dehydrogenase: dgcA; N,N-dimethylglycine/sarcosine dehydrogenase ferredoxin subunit: dgcB.
Step 4: Glycine <=> L-Serine. 5,10-Methylenetetrahydrofolate + Glycine + H2O <=> Tetrahydrofolate + L-Serine (R00945, EC 2.1.2.1). Catalysed by glycine hydroxymethyltransferase: HU725_001575.
Step 5: L-Serine <=> Pyruvate. L-Serine <=> Pyruvate + Ammonia (R00220, EC 4.3.1.17, 4.3.1.19). Catalysed by L-serine dehydratase: HU725_001440; threonine dehydratase: ilvA (HU725_010425), ilvA (HU725_021740); L-serine/L-threonine ammonia-lyase: HU725_009895.

UDP-MurNAc biosynthesis, Fru-6P => UDP-MurNAc (module M00995, complete in this genome)
Step 1: D-Fructose 6-phosphate <=> D-Glucosamine 6-phosphate. L-Glutamine + D-Fructose 6-phosphate <=> L-Glutamate + D-Glucosamine 6-phosphate (R00768, EC 2.6.1.16). Catalysed by glutamine---fructose-6-phosphate transaminase (isomerizing): glmS (HU725_022760).
Step 2: D-Glucosamine 6-phosphate <=> alpha-D-Glucosamine 1-phosphate. alpha-D-Glucosamine 1-phosphate <=> D-Glucosamine 6-phosphate (R02060, EC 5.4.2.10). Catalysed by phosphoglucosamine mutase: glmM (HU725_003315).
Step 3: alpha-D-Glucosamine 1-phosphate <=> N-Acetyl-alpha-D-glucosamine 1-phosphate. Acetyl-CoA + alpha-D-Glucosamine 1-phosphate <=> CoA + N-Acetyl-alpha-D-glucosamine 1-phosphate (R05332, EC 2.3.1.157). Catalysed by bifunctional UDP-N-acetylglucosamine pyrophosphorylase / glucosamine-1-phosphate N-acetyltransferase: glmU (HU725_022770).
Step 4: N-Acetyl-alpha-D-glucosamine 1-phosphate <=> UDP-N-acetyl-alpha-D-glucosamine. UTP + N-Acetyl-alpha-D-glucosamine 1-phosphate <=> Diphosphate + UDP-N-acetyl-alpha-D-glucosamine (R00416, EC 2.7.7.23). Catalysed by bifunctional UDP-N-acetylglucosamine pyrophosphorylase / glucosamine-1-phosphate N-acetyltransferase: glmU.
Step 5: UDP-N-acetyl-alpha-D-glucosamine <=> UDP-N-acetyl-3-(1-carboxyvinyl)-D-glucosamine. Phosphoenolpyruvate + UDP-N-acetyl-alpha-D-glucosamine <=> UDP-N-acetyl-3-(1-carboxyvinyl)-D-glucosamine + Orthophosphate (R00660, EC 2.5.1.7). Catalysed by UDP-N-acetylglucosamine 1-carboxyvinyltransferase: murA (HU725_018355).
Step 6: UDP-N-acetyl-3-(1-carboxyvinyl)-D-glucosamine <=> UDP-N-acetylmuramate. UDP-N-acetylmuramate + NAD+ <=> UDP-N-acetyl-3-(1-carboxyvinyl)-D-glucosamine + NADH + H+ (R03191, EC 1.3.1.98). Catalysed by UDP-N-acetylmuramate dehydrogenase: murB (HU725_006920). Alternatively: UDP-N-acetylmuramate + NADP+ <=> UDP-N-acetyl-3-(1-carboxyvinyl)-D-glucosamine + NADPH + H+ (R03192, EC 1.3.1.98). Catalysed by UDP-N-acetylmuramate dehydrogenase: murB.

Methylcitrate cycle (module M00982, complete in this genome)
Step 1: Oxaloacetate + Propanoyl-CoA <=> 2-Methylcitrate. 2-Methylcitrate + CoA <=> Propanoyl-CoA + Oxaloacetate + H2O (R00931, EC 2.3.3.5). Catalysed by 2-methylcitrate synthase: prpC (HU725_008280).
Step 2: 2-Methylcitrate <=> 2-Methyl-trans-aconitate. 2-Methylcitrate <=> 2-Methyl-trans-aconitate + H2O (R11263, EC 4.2.1.117). Catalysed by 2-methylcitrate dehydratase (2-methyl-trans-aconitate forming): acnD (HU725_008285).
Step 3: 2-Methyl-trans-aconitate <=> (Z)-But-2-ene-1,2,3-tricarboxylate (R11264, EC 5.3.3.-). Catalysed by 2-methylaconitate isomerase: prpF (HU725_008290).
Step 4: (Z)-But-2-ene-1,2,3-tricarboxylate <=> (2S,3R)-3-Hydroxybutane-1,2,3-tricarboxylate. (2S,3R)-3-Hydroxybutane-1,2,3-tricarboxylate <=> (Z)-But-2-ene-1,2,3-tricarboxylate + H2O (R04425, EC 4.2.1.99). Catalysed by aconitate hydratase 2 / 2-methylisocitrate dehydratase: acnB (HU725_008295); aconitate hydratase A / 2-methylisocitrate dehydratase: acnA (HU725_007510).
Step 5: (2S,3R)-3-Hydroxybutane-1,2,3-tricarboxylate <=> Succinate. (2S,3R)-3-Hydroxybutane-1,2,3-tricarboxylate <=> Pyruvate + Succinate (R00409, EC 4.1.3.30). Catalysed by isocitrate/methylisocitrate lyase: aceA (HU725_014515); methylisocitrate lyase: prpB (HU725_008275).
Step 6: Succinate <=> Fumarate. Quinone + Succinate <=> Hydroquinone + Fumarate (R02164, EC 1.3.5.1). Catalysed by succinate dehydrogenase flavoprotein subunit: sdhA (HU725_015125); succinate dehydrogenase cytochrome b subunit: sdhC (HU725_015135); succinate dehydrogenase membrane anchor subunit: sdhD (HU725_015130).
Step 7: Fumarate <=> (S)-Malate. Reaction R01082.
Step 8: (S)-Malate <=> Oxaloacetate. (S)-Malate + Quinone <=> Oxaloacetate + Hydroquinone (R00361, EC 1.1.5.4). Catalysed by malate dehydrogenase (quinone): mqo (HU725_016990), mqo (HU725_019215).

Ornithine biosynthesis, glutamate => ornithine (module M00028, complete in this genome)
Step 1: L-Glutamate <=> N-Acetyl-L-glutamate. Acetyl-CoA + L-Glutamate <=> CoA + N-Acetyl-L-glutamate (R00259, EC 2.3.1.1). Catalysed by glutamate N-acetyltransferase / amino-acid N-acetyltransferase: argJ (HU725_004370); amino-acid N-acetyltransferase: argA (HU725_021915).
Step 2: N-Acetyl-L-glutamate <=> N-Acetyl-L-glutamate 5-phosphate. ATP + N-Acetyl-L-glutamate <=> ADP + N-Acetyl-L-glutamate 5-phosphate (R02649, EC 2.7.2.8). Catalysed by acetylglutamate kinase: argB (HU725_022305).
Step 3: N-Acetyl-L-glutamate 5-phosphate <=> N-Acetyl-L-glutamate 5-semialdehyde. N-Acetyl-L-glutamate 5-semialdehyde + Orthophosphate + NADP+ <=> N-Acetyl-L-glutamate 5-phosphate + NADPH + H+ (R03443, EC 1.2.1.38). Catalysed by N-acetyl-gamma-glutamyl-phosphate reductase: argC (HU725_002150), argC (HU725_012715).
Step 4: N-Acetyl-L-glutamate 5-semialdehyde <=> N-Acetylornithine. N-Acetylornithine + 2-Oxoglutarate <=> N-Acetyl-L-glutamate 5-semialdehyde + L-Glutamate (R02283, EC 2.6.1.11). Catalysed by acetylornithine/N-succinyldiaminopimelate aminotransferase: HU725_001860.
Step 5: N-Acetylornithine <=> L-Ornithine. N-Acetylornithine + H2O <=> Acetate + L-Ornithine (R00669, EC 3.5.1.16). Catalysed by acetylornithine deacetylase: argE (HU725_012055), argE (HU725_021920). Alternatively: N-Acetylornithine + L-Glutamate <=> L-Ornithine + N-Acetyl-L-glutamate (R02282, EC 2.3.1.35). Catalysed by glutamate N-acetyltransferase / amino-acid N-acetyltransferase: argJ.

Pyrimidine degradation, uracil => beta-alanine, thymine => 3-aminoisobutanoate (module M00046, complete in this genome)
Step 1: Uracil <=> 5,6-Dihydrouracil. 5,6-Dihydrouracil + NAD+ <=> Uracil + NADH + H+ (R00977, EC 1.3.1.1). Catalysed by dihydropyrimidine dehydrogenase (NAD+) subunit PreT: HU725_008575; dihydropyrimidine dehydrogenase (NAD+) subunit PreA: preA (HU725_008570).
Step 2: 5,6-Dihydrouracil <=> 3-Ureidopropionate. 5,6-Dihydrouracil + H2O <=> 3-Ureidopropionate (R02269, EC 3.5.2.2). Catalysed by dihydropyrimidinase: hydA (HU725_008580).
Step 3: 3-Ureidopropionate <=> beta-Alanine. 3-Ureidopropionate + H2O <=> beta-Alanine + CO2 + Ammonia (R00905, EC 3.5.1.6). Catalysed by beta-ureidopropionase / N-carbamoyl-L-amino-acid hydrolase: HU725_008590, HU725_009555.
Step 4: New starting compound: Thymine <=> (R)-5,6-Dihydrothymine. (R)-5,6-Dihydrothymine + NAD+ <=> Thymine + NADH + H+ (R11026, EC 1.3.1.1). Catalysed by dihydropyrimidine dehydrogenase (NAD+) subunit PreT: HU725_008575; dihydropyrimidine dehydrogenase (NAD+) subunit PreA: preA.
Step 5: (R)-5,6-Dihydrothymine <=> (R)-3-Ureidoisobutyrate. (R)-5,6-Dihydrothymine + H2O <=> (R)-3-Ureidoisobutyrate (R03055, EC 3.5.2.2). Catalysed by dihydropyrimidinase: hydA.
Step 6: (R)-3-Ureidoisobutyrate <=> (R)-3-Amino-2-methylpropanoate. (R)-3-Ureidoisobutyrate + H2O <=> (R)-3-Amino-2-methylpropanoate + CO2 + Ammonia (R04666, EC 3.5.1.6). Catalysed by beta-ureidopropionase / N-carbamoyl-L-amino-acid hydrolase: HU725_008590, HU725_009555.

Pyrimidine deoxyribonucleotide biosynthesis, UDP => dTTP (module M00938, complete in this genome)
Step 1: UDP <=> dUDP. Reaction R02018 (HU725_005570, HU725_005565), as in step 7 of module M00053.
Step 2: dUDP <=> dUTP. Reaction R02331 (ndk), as in step 8 of module M00053.
Step 3: dUTP <=> dUMP. dUTP + H2O <=> dUMP + Diphosphate (R02100, EC 3.6.1.23). Catalysed by dUTP diphosphatase: dut (HU725_022295).
Step 4: dUMP <=> dTMP. dUMP + 5,10-Methylenetetrahydrofolate <=> Dihydrofolate + dTMP (R02101, EC 2.1.1.45). Catalysed by thymidylate synthase: HU725_021705.
Step 5: dTMP <=> dTDP. ATP + dTMP <=> ADP + dTDP (R02094, EC 2.7.4.9). Catalysed by dTMP kinase: tmk (HU725_006995).
Step 6: dTDP <=> dTTP. ATP + dTDP <=> ADP + dTTP (R02093, EC 2.7.4.6). Catalysed by nucleoside-diphosphate kinase: ndk.

Adenine ribonucleotide degradation, AMP => Urate (module M00958, complete in this genome)
Step 1: AMP <=> IMP. Reaction R00181.
Step 2: IMP <=> Inosine. IMP + H2O <=> Inosine + Orthophosphate (R01126, EC 3.1.3.5, 3.1.3.-). Catalysed by 5'/3'-nucleotidase: surE (HU725_017465); GMP/IMP 5'-nucleotidase: yrfG (HU725_001190).
Step 3: From the substrate of step 1: AMP <=> Adenosine. AMP + H2O <=> Adenosine + Orthophosphate (R00183, EC 3.1.3.5). Catalysed by 5'/3'-nucleotidase: surE.
Step 4: Adenosine <=> Inosine. Adenosine + H2O <=> Inosine + Ammonia (R01560, EC 3.5.4.4). Catalysed by purine-nucleoside/S-methyl-5'-thioadenosine phosphorylase / adenosine deaminase: pgeF (HU725_019755).
Step 5: Inosine <=> Hypoxanthine. Inosine + Orthophosphate <=> Hypoxanthine + alpha-D-Ribose 1-phosphate (R01863, EC 2.4.2.1). Catalysed by purine-nucleoside/S-methyl-5'-thioadenosine phosphorylase / adenosine deaminase: pgeF; purine/pyrimidine-nucleoside phosphorylase: HU725_015380.
Step 6: Hypoxanthine <=> Xanthine. Hypoxanthine + NAD+ + H2O <=> Xanthine + NADH + H+ (R01768, EC 1.17.1.4). Catalysed by xanthine dehydrogenase YagS FAD-binding subunit: HU725_012430; xanthine dehydrogenase small subunit: xdhA (HU725_015550); xanthine dehydrogenase large subunit: xdhB (HU725_015555).
Step 7: Xanthine <=> Urate. Xanthine + NAD+ + H2O <=> Urate + NADH + H+ (R02103, EC 1.17.1.4). Catalysed by xanthine dehydrogenase YagS FAD-binding subunit: HU725_012430; xanthine dehydrogenase small subunit: xdhA; xanthine dehydrogenase large subunit: xdhB.

Tryptophan biosynthesis, chorismate => tryptophan (module M00023, complete in this genome)
Step 1: Chorismate <=> Anthranilate. Chorismate + Ammonia <=> Anthranilate + Pyruvate + H2O (R00985, EC 4.1.3.27). Catalysed by anthranilate synthase component I: trpE (HU725_002085); anthranilate synthase component II: HU725_002095. Alternatively: Chorismate + L-Glutamine <=> Anthranilate + Pyruvate + L-Glutamate (R00986, EC 4.1.3.27). Catalysed by anthranilate synthase component I: trpE; anthranilate synthase component II: HU725_002095.
Step 2: Anthranilate <=> N-(5-Phospho-D-ribosyl)anthranilate. N-(5-Phospho-D-ribosyl)anthranilate + Diphosphate <=> Anthranilate + 5-Phospho-alpha-D-ribose 1-diphosphate (R01073, EC 2.4.2.18). Catalysed by anthranilate phosphoribosyltransferase: trpD (HU725_002100).
Step 3: N-(5-Phospho-D-ribosyl)anthranilate <=> 1-(2-Carboxyphenylamino)-1-deoxy-D-ribulose 5-phosphate. Reaction R03509.
Step 4: 1-(2-Carboxyphenylamino)-1-deoxy-D-ribulose 5-phosphate <=> Indoleglycerol phosphate. 1-(2-Carboxyphenylamino)-1-deoxy-D-ribulose 5-phosphate <=> Indoleglycerol phosphate + CO2 + H2O (R03508, EC 4.1.1.48). Catalysed by indole-3-glycerol phosphate synthase: trpC (HU725_002105).
Step 5: Indoleglycerol phosphate <=> L-Tryptophan. L-Serine + Indoleglycerol phosphate <=> L-Tryptophan + D-Glyceraldehyde 3-phosphate + H2O (R02722, EC 4.2.1.20). Catalysed by tryptophan synthase alpha chain: trpA (HU725_000165); tryptophan synthase beta chain: trpB (HU725_000170).

Guanine ribonucleotide biosynthesis, IMP => GDP,GTP (module M00050, complete in this genome)
Step 1: IMP <=> Xanthosine 5'-phosphate. IMP + NAD+ + H2O <=> Xanthosine 5'-phosphate + NADH + H+ (R01130, EC 1.1.1.205). Catalysed by IMP dehydrogenase: guaB (HU725_018070).
Step 2: Xanthosine 5'-phosphate <=> GMP. ATP + Xanthosine 5'-phosphate + Ammonia <=> AMP + Diphosphate + GMP (R01230, EC 6.3.5.2). Catalysed by GMP synthase (glutamine-hydrolysing): guaA (HU725_018065). Alternatively: ATP + Xanthosine 5'-phosphate + L-Glutamine + H2O <=> AMP + Diphosphate + GMP + L-Glutamate (R01231, EC 6.3.5.2). Catalysed by GMP synthase (glutamine-hydrolysing): guaA.
Step 3: GMP <=> GDP. ATP + GMP <=> ADP + GDP (R00332, EC 2.7.4.8). Catalysed by guanylate kinase: gmk (HU725_022330).
Step 4: GDP <=> GTP. ATP + GDP <=> ADP + GTP (R00330, EC 2.7.4.6). Catalysed by nucleoside-diphosphate kinase: ndk.

Pyrimidine ribonucleotide biosynthesis, UMP => UDP/UTP,CDP/CTP (module M00052, complete in this genome)
Step 1: UMP <=> UDP. ATP + UMP <=> ADP + UDP (R00158, EC 2.7.4.22). Catalysed by uridylate kinase: pyrH (HU725_017590).
Step 2: UDP <=> UTP. ATP + UDP <=> ADP + UTP (R00156, EC 2.7.4.6). Catalysed by nucleoside-diphosphate kinase: ndk.
Step 3: UTP <=> CTP. ATP + UTP + Ammonia <=> ADP + Orthophosphate + CTP (R00571, EC 6.3.4.2). Catalysed by CTP synthase: HU725_017510. Alternatively: ATP + UTP + L-Glutamine + H2O <=> ADP + Orthophosphate + CTP + L-Glutamate (R00573, EC 6.3.4.2). Catalysed by CTP synthase: HU725_017510.
Step 4: CTP <=> CDP. ATP + CDP <=> ADP + CTP (R00570, EC 2.7.4.6). Catalysed by nucleoside-diphosphate kinase: ndk.

Glycolysis, core module involving three-carbon compounds (module M00002, complete in this genome)
Step 1: Glycerone phosphate <=> D-Glyceraldehyde 3-phosphate. D-Glyceraldehyde 3-phosphate <=> Glycerone phosphate (R01015, EC 5.3.1.1). Catalysed by triosephosphate isomerase (TIM): tpiA (HU725_003320).
Step 2: D-Glyceraldehyde 3-phosphate <=> 3-Phospho-D-glyceroyl phosphate. D-Glyceraldehyde 3-phosphate + Orthophosphate + NAD+ <=> 3-Phospho-D-glyceroyl phosphate + NADH + H+ (R01061, EC 1.2.1.12). Catalysed by glyceraldehyde 3-phosphate dehydrogenase (phosphorylating): HU725_007685, gap (HU725_018175).
Step 3: 3-Phospho-D-glyceroyl phosphate <=> 3-Phospho-D-glycerate. Reaction R01512.
Step 4: 3-Phospho-D-glycerate <=> 2-Phospho-D-glycerate. 2-Phospho-D-glycerate <=> 3-Phospho-D-glycerate (R01518, EC 5.4.2.12). Catalysed by 2,3-bisphosphoglycerate-independent phosphoglycerate mutase: gpmI (HU725_021315).
Step 5: 2-Phospho-D-glycerate <=> Phosphoenolpyruvate. 2-Phospho-D-glycerate <=> Phosphoenolpyruvate + H2O (R00658, EC 4.2.1.11). Catalysed by enolase 1/2/3: eno (HU725_017505).
Step 6: Phosphoenolpyruvate <=> Pyruvate. ATP + Pyruvate <=> ADP + Phosphoenolpyruvate (R00200, EC 2.7.1.40). Catalysed by pyruvate kinase: pyk (HU725_004610), pyk (HU725_015680).

NAD biosynthesis, aspartate => quinolinate => NAD (module M00115, complete in this genome)
Step 1: L-Aspartate <=> Iminoaspartate. L-Aspartate + Oxygen <=> Iminoaspartate + Hydrogen peroxide (R00481, EC 1.4.3.16). Catalysed by L-aspartate oxidase: nadB (HU725_004930).
Step 2: Iminoaspartate <=> Quinolinate. Quinolinate + 2 H2O + Orthophosphate <=> Iminoaspartate + Glycerone phosphate (R04292, EC 2.5.1.72). Catalysed by quinolinate synthase: nadA (HU725_017090).
Step 3: Quinolinate <=> Nicotinate D-ribonucleotide. Nicotinate D-ribonucleotide + Diphosphate + CO2 <=> Quinolinate + 5-Phospho-alpha-D-ribose 1-diphosphate (R03348, EC 2.4.2.19). Catalysed by nicotinate-nucleotide pyrophosphorylase (carboxylating): nadC (HU725_019065).
Step 4: Nicotinate D-ribonucleotide <=> Deamino-NAD+. ATP + Nicotinate D-ribonucleotide <=> Diphosphate + Deamino-NAD+ (R03005, EC 2.7.7.18). Catalysed by nicotinate-nucleotide adenylyltransferase: nadD (HU725_002785).
Step 5: Deamino-NAD+ <=> NAD+. ATP + Deamino-NAD+ + Ammonia <=> AMP + Diphosphate + NAD+ (R00189, EC 6.3.1.5). Catalysed by NAD+ synthase: nadE (HU725_020360).

Biotin biosynthesis, pimeloyl-ACP/CoA => biotin (module M00123, complete in this genome)
Step 1: Pimeloyl-[acyl-carrier protein] <=> 8-Amino-7-oxononanoate. Pimeloyl-[acyl-carrier protein] + L-Alanine <=> 8-Amino-7-oxononanoate + Acyl-carrier protein + CO2 (R10124, EC 2.3.1.47). Catalysed by 8-amino-7-oxononanoate synthase: bioF (HU725_001815).
Step 2: New starting compound: Pimeloyl-CoA <=> 8-Amino-7-oxononanoate. Pimeloyl-CoA + L-Alanine <=> 8-Amino-7-oxononanoate + CoA + CO2 (R03210, EC 2.3.1.47). Catalysed by 8-amino-7-oxononanoate synthase: bioF.
Step 3: 8-Amino-7-oxononanoate <=> 7,8-Diaminononanoate. S-Adenosyl-L-methionine + 8-Amino-7-oxononanoate <=> S-Adenosyl-4-methylthio-2-oxobutanoate + 7,8-Diaminononanoate (R03231, EC 2.6.1.62). Catalysed by adenosylmethionine---8-amino-7-oxononanoate aminotransferase: HU725_020935.
Step 4: 7,8-Diaminononanoate <=> Dethiobiotin. ATP + 7,8-Diaminononanoate + CO2 <=> ADP + Orthophosphate + Dethiobiotin (R03182, EC 6.3.3.3). Catalysed by dethiobiotin synthetase: bioD (HU725_001830).
Step 5: Dethiobiotin <=> Biotin. Dethiobiotin + Sulfur donor + 2 S-Adenosyl-L-methionine + 2 e- + 2 H+ <=> Biotin + 2 L-Methionine + 2 5'-Deoxyadenosine (R01078, EC 2.8.1.6). Catalysed by biotin synthase: bioB (HU725_001810).

Arginine succinyltransferase pathway, arginine => glutamate (module M00879, complete in this genome)
Step 1: L-Arginine <=> N2-Succinyl-L-arginine. Succinyl-CoA + L-Arginine <=> CoA + N2-Succinyl-L-arginine (R00832, EC 2.3.1.109). Catalysed by arginine N-succinyltransferase: astA (HU725_016340), aruF (HU725_016345).
Step 2: N2-Succinyl-L-arginine <=> N2-Succinyl-L-ornithine. N2-Succinyl-L-arginine + 2 H2O <=> N2-Succinyl-L-ornithine + CO2 + 2 Ammonia (R04189, EC 3.5.3.23). Catalysed by succinylarginine dihydrolase: astB (HU725_016330).
Step 3: N2-Succinyl-L-ornithine <=> N-Succinyl-L-glutamate 5-semialdehyde. N2-Succinyl-L-ornithine + 2-Oxoglutarate <=> N-Succinyl-L-glutamate 5-semialdehyde + L-Glutamate (R04217, EC 2.6.1.81). Catalysed by succinylornithine aminotransferase: HU725_016350.
Step 4: N-Succinyl-L-glutamate 5-semialdehyde <=> N-Succinyl-L-glutamate. N-Succinyl-L-glutamate 5-semialdehyde + NAD+ + H2O <=> N-Succinyl-L-glutamate + NADH + H+ (R05049, EC 1.2.1.71). Catalysed by succinylglutamic semialdehyde dehydrogenase: astD (HU725_016335).
Step 5: N-Succinyl-L-glutamate <=> L-Glutamate. N-Succinyl-L-glutamate + H2O <=> L-Glutamate + Succinate (R00411, EC 3.5.1.96). Catalysed by succinylglutamate desuccinylase: astE (HU725_016320).

Leucine degradation, leucine => acetoacetate + acetyl-CoA (module M00036, complete in this genome)
Step 1: L-Leucine <=> 4-Methyl-2-oxopentanoate. Reaction R01090.
